One subsystem of GCA_001729785.1 (dienerlab/2026_strain_course), a genome-scale metabolic model of an organism or community that the file does not name: 3 reactions and 1 gene.

1. Formate:tetrahydrofolate ligase (ADP-forming), EC 6.3.4.3
   ATP + Formate + Tetrahydrofolate → Phosphate + ADP + 10-Formyltetrahydrofolate  (cytosol)

2. 5,10-Methenyltetrahydrofolate 5-hydrolase(decyclizing), EC 3.5.4.9
   H2O + 5-10-Methenyltetrahydrofolate ⇌ H+ + 10-Formyltetrahydrofolate  (cytosol)
   Genes: CP017183_1_1032

3. 5,10-methylenetetrahydrofolate:NADP+ oxidoreductase, EC 1.5.1.5
   NADP + 5-10-Methylenetetrahydrofolate ⇌ NADPH + 5-10-Methenyltetrahydrofolate  (cytosol)
   Genes: CP017183_1_1032

Subsystem: formate assimilation into 5,10-methylenetetrahydrofolate